Arginine and proline metabolism in Capnocytophaga cynodegmi
Subsystem of 28189.7 (emmamglass/Bacterial_Pathogens_GENRE_Database), a genome-scale metabolic model of Capnocytophaga cynodegmi. It holds 13 reactions and 16 genes.
The model file names no subsystems; reactions are grouped by the subsystem or pathway that their identifiers have in BiGG, VMH, KEGG or MetaCyc, so a group may be only a fragment of its pathway.
The model names genes by KEGG entries, such as ccyn:CGC48_00150. These are probably homologs, not this organism's own genes.

- 2-Oxoglutarate + (2S,4R)-2-amino-4-hydroxypentanedioate <-> (2R)-2-hydroxy-4-oxopentanedioate + L-Glutamate in the cytosol. L-erythro-4-Hydroxyglutamate:2-oxoglutarate aminotransferase (EC 2.6.1.1, 2.6.1.23), encoded by ccyn:CGC48_00150 or ccyn:CGC48_09375.
- L-Glutamate5-semialdehyde + H2O + NAD <-> NADH + L-Glutamate + 2 H+ in the cytosol. L-Glutamate 5-semialdehyde:NAD+ oxidoreductase (EC 1.2.1.88, 1.5.1.12), encoded by obg:Verru16b_00865 or ccyn:CGC48_08160.
- Ornithine + 2-Oxoglutarate <-> L-Glutamate + L-Glutamate5-semialdehyde in the cytosol. L-Ornithine:2-oxo-acid aminotransferase (EC 2.6.1.13), encoded by ccyn:CGC48_07540.
- N-Acetylornithine + 2-Oxoglutarate <-> 2-Acetamido-5-oxopentanoate + L-Glutamate in the cytosol. 2-N-acetyl-L-ornithine:2-oxoglutarate 5-aminotransferase (EC 2.6.1.11), encoded by ccyn:CGC48_09590.
- Acetyl-CoA + L-Glutamate -> N-Acetyl-L-glutamate + CoA + H+ in the cytosol. Amino-Acid N-Acetyltransferase (EC 2.3.1.1), encoded by vas:GT360_16340.
- L-Proline + A <-> 1-Pyrroline-5-carboxylate + AH2 in the cytosol. L-proline:(acceptor) oxidoreductase (EC 1.5.99.8), encoded by obg:Verru16b_00865.
- 4-Hydroxy-L-glutamate + NADH + 2 H+ <-> L-4-Hydroxyglutamatesemialdehyde + H2O + NAD in the cytosol. L-erythro-4-Hydroxyglutamate:NAD+ oxidoreductase (EC 1.5.1.12, 1.5.99.8), encoded by obg:Verru16b_00865 or ccyn:CGC48_08160.
- L-Arginine + H2O -> Citrulline + NH3 in the cytosol. ARGININE-DEIMINASE-RXN (EC 3.5.3.6), encoded by pgt:PGTDC60_0506.
- L-Arginine + H+ <-> CO2 + Agmatine in the cytosol. ARGDC (EC 4.1.1.19), encoded by ccyn:CGC48_10100.
- Agmatine + H2O -> Urea + Putrescine in the cytosol. Agmatinase (EC 3.5.3.11), encoded by ccyn:CGC48_00035.
- Acetyl-CoA + Putrescine -> N-Acetylputrescine + CoA + H+ in the cytosol. Acetyl-Coa:Putrescine N-Acetyltransferase (EC 2.3.1.57), encoded by fpn:ABE65_005385 or pdis:D8B20_13085 or ccyn:CGC48_02640.
- 4-Guanidinobutanamide + H2O -> 4-Guanidinobutanoate + NH3 in the cytosol. 4-Guanidinobutanamide amidohydrolase (EC 3.5.1.4), encoded by lagg:B0E33_10030 or bsed:DN745_04490.
- Creatinine + H2O <-> Creatine in the cytosol. Creatinine amidohydrolase (EC 3.5.2.10), encoded by ccyn:CGC48_07535.

Genes: ccyn:CGC48_00150, ccyn:CGC48_09375, obg:Verru16b_00865, ccyn:CGC48_08160, ccyn:CGC48_07540, ccyn:CGC48_00035, pgt:PGTDC60_0506, fpn:ABE65_005385, pdis:D8B20_13085, ccyn:CGC48_02640, ccyn:CGC48_10100, lagg:B0E33_10030, bsed:DN745_04490, ccyn:CGC48_09590, vas:GT360_16340, ccyn:CGC48_07535